Phenylalanine metabolism in Gardnerella vaginalis
Subsystem of 2702.178 (emmamglass/Gardnerella_Pangenome), a genome-scale metabolic model of Gardnerella vaginalis. It holds 5 reactions and 9 genes.
The model file names no subsystems; reactions are grouped by the subsystem or pathway that their identifiers have in BiGG, VMH, KEGG or MetaCyc, so a group may be only a fragment of its pathway.
Gene identifiers with a prefix, such as gvh:HMPREF9231_0240, appear to be sequence matches in KEGG and can belong to other species.

1. Acetaldehyde Dehydrogenase (Acetylating) (rxn32711_c), EC 1.2.1.10
   Acetaldehyde + NAD + CoA ⇌ NADH + Acetyl-CoA + H+  (cytosol)
   Genes: gvh:HMPREF9231_0240

2. 2-phenylacetamide amidohydrolase (rxn32389_c), EC 3.5.1.4
   2-Phenylacetamide + H2O + H+ ⇌ NH3 + PACT  (cytosol)
   Genes: lagg:B0E33_10030 or vei:Veis_0353

3. Phenylacetate-Coa Ligase (rxn30045_c), EC 6.2.1.30
   PACT + ATP + CoA → Phenylacetyl-CoA + PPi + AMP + 2 H+  (cytosol)
   Genes: dalk:DSCA_28400 or dov:DSCO28_35770 or dwd:DSCW_47150

4. Phenylpyruvate keto-enol-isomerase (rxn01004_c), EC 5.3.2.1
   Phenylpyruvate ⇌ enol-Phenylpyruvate  (cytosol)
   Genes: nop:Nos7524_1812

5. Phenylalanine Transaminase (rxn38254_c), EC 2.6.1.1, 2.6.1.5, 2.6.1.57
   L-Glutamate + Phenylpyruvate ⇌ 2-Oxoglutarate + L-Phenylalanine  (cytosol)
   Genes: gvg:HMPREF0421_20325 or gvh:HMPREF9231_0222